One subsystem of Model Exported from COBRA Toolbox (emilpaulitz/PCM), a genome-scale metabolic model of an organism or community that the file does not name: 12 reactions and 3 genes.

- H2O, water + Pyridoxal phosphate + 0.393714 prot_Q8RYE9 -> Orthophosphate + 2 H+, proton + Pyridoxal in the chloroplast. pyridoxal-5'-phosphate phosphohydrolase (EC 3.1.3.74), encoded by At2g33255. Rhea 20533, 20534; KEGG R00173; MetaNetX MNXR103368.
- Orthophosphate + 2 H+, proton + Pyridoxal + 0.393714 prot_Q8RYE9 -> H2O, water + Pyridoxal phosphate in the chloroplast. pyridoxal-5'-phosphate phosphohydrolase (reversible) (EC 3.1.3.74), encoded by At2g33255. Rhea 20533, 20534; KEGG R00173; MetaNetX MNXR103368.
- H2O, water + O2, oxygen + H+, proton + Pyridoxamine phosphate + 0.499798 prot_Q9LTX3 -> Pyridoxal phosphate + Hydrogen peroxide + Ammonia in the chloroplast. pyridoxamine-5'-phosphate:oxygen oxidoreductase (deaminating) (EC 1.4.3.5), encoded by At5g49970. Rhea 15817, 15818; KEGG R00277; MetaNetX MNXR103355. Imported from aragem model, gpr from Uniprot
- H2O, water + O2, oxygen + H+, proton + Pyridoxamine + 0.499798 prot_Q9LTX3 -> Hydrogen peroxide + Pyridoxal + Ammonia in the chloroplast. pyridoxamine:oxygen oxidoreductase (deaminating) (EC 1.4.3.5), encoded by At5g49970. Rhea 30775, 30776; KEGG R01710; MetaNetX MNXR103367.
- Adenosine 5-triphosphate + H+, proton + Pyridoxal + 0.44804 prot_standard -> Adenosine 5-diphosphate + Pyridoxal phosphate in the chloroplast. ATP:pyridoxal 5'-phosphotransferase (EC 2.7.1.35), no gene assigned. Rhea 10224, 10225; KEGG R00174; MetaNetX MNXR103361. Imported from aragem model, gpr from Uniprot
- NADPH + H+, proton + Pyridoxal + 0.756709 prot_Q56Y42 -> NADP+ + Pyridoxine in the chloroplast. pyridoxine:NADP+ 4-oxidoreductase (reversible) (EC 1.1.1.65), encoded by At5g53580. Rhea 16129, 16130; KEGG R01708; MetaNetX MNXR103366. Imported from aragem model, gpr from Uniprot
- NADP+ + Pyridoxine + 3.7271 prot_Q56Y42 -> NADPH + H+, proton + Pyridoxal in the chloroplast. pyridoxine:NADP+ 4-oxidoreductase (EC 1.1.1.65), encoded by At5g53580. Rhea 16129, 16130; KEGG R01708; MetaNetX MNXR103366. Imported from aragem model, gpr from Uniprot
- Adenosine 5-triphosphate + H+, proton + Pyridoxine + 0.44804 prot_standard -> Adenosine 5-diphosphate + Pyridoxine phosphate in the chloroplast. ATP:pyridoxine 5'-phosphotransferase (EC 2.7.1.35), no gene assigned. Rhea 25108, 25109; KEGG R01909; MetaNetX MNXR103362. Imported from aragem model, gpr from Uniprot
- O2, oxygen + Pyridoxine phosphate + 0.499798 prot_Q9LTX3 -> Pyridoxal phosphate + Hydrogen peroxide in the chloroplast. pyridoxine 5'-phosphate:oxygen oxidoreductase (EC 1.4.3.5), encoded by At5g49970. Rhea 15149, 15150; KEGG R00278; MetaNetX MNXR102438. Imported from aragem model, gpr from Uniprot
- H2O, water + Pyridoxine phosphate + 0.44804 prot_standard -> Orthophosphate + 2 H+, proton + Pyridoxine in the chloroplast. pyridoxine-5'-phosphate phosphohydrolase (EC 3.1.3.74), no gene assigned. Rhea 25112, 25113; KEGG R01911; MetaNetX MNXR102440. Imported from aragem model, gpr from Uniprot
- Adenosine 5-triphosphate + H+, proton + Pyridoxamine + 0.44804 prot_standard -> Adenosine 5-diphosphate + Pyridoxamine phosphate in the chloroplast. ATP:pyridoxal 5'-phosphotransferase (EC 2.7.1.35), no gene assigned. Rhea 25104, 25105; KEGG R02493; MetaNetX MNXR103357. Imported from aragem model, gpr from Uniprot
- Hydrogen peroxide + Pyridoxal + Ammonia + 0.499798 prot_Q9LTX3 -> H2O, water + O2, oxygen + H+, proton + Pyridoxamine in the chloroplast. pyridoxamine:oxygen oxidoreductase (deaminating) (reversible) (EC 1.4.3.5), encoded by At5g49970. Rhea 30775, 30776; KEGG R01710; MetaNetX MNXR103367.

Subsystem: Vitamin B6 metabolism